Pathway: Metabolic pathways - Bordetella petrii (part 9 of 9)
KEGG pathway bpt01100
Organism: Bordetella petrii (Prokaryotes > Bacteria > Betaproteobacteria > Bordetella)
Derived from the reference map by orthology, which does not show that the pathway is active here.

Further reactions
Pyridoxal <=> Pyridoxine. Pyridoxine + Oxygen <=> Pyridoxal + Hydrogen peroxide (R01711, EC 1.4.3.5). Catalysed by pyridoxamine 5'-phosphate oxidase: pdxH.
(R)-S-Lactoylglutathione <=> (R)-Lactate. (R)-S-Lactoylglutathione + H2O <=> Glutathione + (R)-Lactate (R01736, EC 3.1.2.6). Catalysed by hydroxyacylglutathione hydrolase: gloB (Bpet0630).
2-Keto-D-gluconic acid <=> D-Gluconic acid. D-Gluconic acid + FAD <=> 2-Keto-D-gluconic acid + FADH2 (R01741, EC 1.1.99.3). Catalysed by gluconate 2-dehydrogenase alpha chain: Bpet3835; gluconate 2-dehydrogenase gamma chain: Bpet3834.
O-Acetyl-L-homoserine <=> L-Homoserine. Acetyl-CoA + L-Homoserine <=> CoA + O-Acetyl-L-homoserine (R01776, EC 2.3.1.31). Catalysed by homoserine O-acetyltransferase/O-succinyltransferase: metX.
O-Acetyl-L-homoserine <=> L-Homocysteine. O-Acetyl-L-homoserine + Thiosulfate + Thioredoxin + H+ <=> L-Homocysteine + Sulfite + Thioredoxin disulfide + Acetate (R02026). Catalysed by O-acetylhomoserine (thiol)-lyase: metY.
Imidazole-4-acetaldehyde <=> Imidazole-4-acetate. Imidazole-4-acetaldehyde + NAD+ + H2O <=> Imidazole-4-acetate + NADH + H+ (R04065, EC 1.2.1.3). Catalysed by aldehyde dehydrogenase (NAD+): Bpet0032.
N-Methylhistamine <=> Methylimidazole acetaldehyde. N-Methylhistamine + H2O + Oxygen <=> Methylimidazole acetaldehyde + Ammonia + Hydrogen peroxide (R04674, EC 1.4.3.4). Catalysed by monoamine oxidase: Bpet4206.
Nicotinamide-beta-riboside <=> Nicotinamide D-ribonucleotide. Nicotinamide D-ribonucleotide + H2O <=> Nicotinamide-beta-riboside + Orthophosphate (R02323, EC 3.1.3.5). Catalysed by 5'-nucleotidase: Bpet4512; 5'/3'-nucleotidase: surE.
Nicotinamide D-ribonucleotide <=> NAD+. NAD+ + H2O <=> AMP + Nicotinamide D-ribonucleotide (R00103, EC 3.6.1.22). Catalysed by NAD+ diphosphatase: nudC.
Nicotinamide D-ribonucleotide <=> NAD+. ATP + Nicotinamide D-ribonucleotide <=> Diphosphate + NAD+ (R00137, EC 2.7.7.18). Catalysed by nicotinate-nucleotide adenylyltransferase: nadD.
Nicotinamide D-ribonucleotide <=> Nicotinate D-ribonucleotide. Nicotinamide D-ribonucleotide + H2O <=> Nicotinate D-ribonucleotide + Ammonia (R02322, EC 3.5.1.42). Catalysed by nicotinamide-nucleotide amidase: Bpet3953.
Deoxyuridine <=> dUMP. dUMP + H2O <=> Deoxyuridine + Orthophosphate (R02102, EC 3.1.3.5). Catalysed by 5'-nucleotidase: Bpet4512; 5'/3'-nucleotidase: surE.
(R)-Lactaldehyde <=> Methylglyoxal. (R)-Lactaldehyde + NAD+ <=> Methylglyoxal + NADH + H+ (R02527, EC 1.1.1.79). Catalysed by glyoxylate/hydroxypyruvate reductase: ycdW1, ycdW2.
(R)-S-Lactoylglutathione <=> Methylglyoxal. (R)-S-Lactoylglutathione <=> Glutathione + Methylglyoxal (R02530, EC 4.4.1.5). Catalysed by lactoylglutathione lyase: gloA (Bpet0771).
beta-D-Fructose 6-phosphate <=> alpha-D-Glucose 6-phosphate. alpha-D-Glucose 6-phosphate <=> beta-D-Fructose 6-phosphate (R02740, EC 5.3.1.9). Catalysed by glucose-6-phosphate isomerase: pgi.
3-Oxoacyl-[acyl-carrier protein] <=> (3R)-3-Hydroxyacyl-[acyl-carrier protein]. (3R)-3-Hydroxyacyl-[acyl-carrier protein] + NADP+ <=> 3-Oxoacyl-[acyl-carrier protein] + NADPH + H+ (R02767, EC 1.1.1.100). Catalysed by 3-oxoacyl-[acyl-carrier protein] reductase: Bpet0738, fabG, Bpet1965, Bpet3161, Bpet3662, Bpet3787, Bpet4167, Bpet4438, Bpet4526.
(3R)-3-Hydroxyacyl-[acyl-carrier protein] <=> trans-2,3-Dehydroacyl-[acyl-carrier protein]. (3R)-3-Hydroxyacyl-[acyl-carrier protein] <=> trans-2,3-Dehydroacyl-[acyl-carrier protein] + H2O (R10208, EC 4.2.1.59). Catalysed by 3-hydroxyacyl-[acyl-carrier-protein] dehydratase: fabZ.
UDP-N-acetylmuramoyl-L-alanine <=> UDP-N-acetylmuramoyl-L-alanyl-D-glutamate. ATP + UDP-N-acetylmuramoyl-L-alanine + D-Glutamate <=> ADP + Orthophosphate + UDP-N-acetylmuramoyl-L-alanyl-D-glutamate (R02783, EC 6.3.2.9). Catalysed by UDP-N-acetylmuramoylalanine--D-glutamate ligase: murD (Bpet0695).
UDPMurNAc(oyl-L-Ala-D-gamma-Glu-L-Lys-D-Ala-D-Ala) <=> MurAc(oyl-L-Ala-D-gamma-Glu-L-Lys-D-Ala-D-Ala)-diphospho-undecaprenol. UDPMurNAc(oyl-L-Ala-D-gamma-Glu-L-Lys-D-Ala-D-Ala) + di-trans,poly-cis-Undecaprenyl phosphate <=> UMP + MurAc(oyl-L-Ala-D-gamma-Glu-L-Lys-D-Ala-D-Ala)-diphospho-undecaprenol (R05629, EC 2.7.8.13). Catalysed by phospho-N-acetylmuramoyl-pentapeptide-transferase: mraY.
MurAc(oyl-L-Ala-D-gamma-Glu-L-Lys-D-Ala-D-Ala)-diphospho-undecaprenol <=> Undecaprenyl-diphospho-N-acetylmuramoyl-(N-acetylglucosamine)-L-alanyl-gamma-D-glutamyl-L-lysyl-D-alanyl-D-alanine. MurAc(oyl-L-Ala-D-gamma-Glu-L-Lys-D-Ala-D-Ala)-diphospho-undecaprenol + UDP-N-acetyl-alpha-D-glucosamine <=> Undecaprenyl-diphospho-N-acetylmuramoyl-(N-acetylglucosamine)-L-alanyl-gamma-D-glutamyl-L-lysyl-D-alanyl-D-alanine + UDP (R05662, EC 2.4.1.227). Catalysed by UDP-N-acetylglucosamine--N-acetylmuramyl-(pentapeptide) pyrophosphoryl-undecaprenol N-acetylglucosamine transferase: murG1.
XTP <=> Xanthosine 5'-phosphate. XTP + H2O <=> Xanthosine 5'-phosphate + Diphosphate (R02720, EC 3.6.1.66). Catalysed by XTP/dITP diphosphohydrolase: Bpet2272.
5-Hydroxyindoleacetaldehyde <=> Serotonin. Serotonin + H2O + Oxygen <=> 5-Hydroxyindoleacetaldehyde + Ammonia + Hydrogen peroxide (R02908, EC 1.4.3.4). Catalysed by monoamine oxidase: Bpet4206.
Pantetheine <=> Pantetheine 4'-phosphate. ATP + Pantetheine <=> ADP + Pantetheine 4'-phosphate (R02971, EC 2.7.1.33). Catalysed by type III pantothenate kinase: baf.
UDP-N-acetylmuramoyl-L-alanine <=> UDP-N-acetylmuramate. ATP + UDP-N-acetylmuramate + L-Alanine <=> ADP + Orthophosphate + UDP-N-acetylmuramoyl-L-alanine (R03193, EC 6.3.2.8). Catalysed by UDP-N-acetylmuramate--alanine ligase: murC (Bpet0698).
4-Trimethylammoniobutanal <=> 4-Trimethylammoniobutanoate. 4-Trimethylammoniobutanal + NAD+ + H2O <=> 4-Trimethylammoniobutanoate + NADH + H+ (R03283, EC 1.2.1.3). Catalysed by aldehyde dehydrogenase (NAD+): Bpet0032.
2-Carboxy-2,5-dihydro-5-oxofuran-2-acetate <=> 3-Carboxy-cis,cis-muconate (R03307, EC 5.5.1.2). Catalysed by 3-carboxy-cis,cis-muconate cycloisomerase: pcaB2 (Bpet0258), pcaB1 (Bpet3489).
3-Carboxy-cis,cis-muconate <=> 3,4-Dihydroxybenzoate. 3,4-Dihydroxybenzoate + Oxygen <=> 3-Carboxy-cis,cis-muconate (R01631, EC 1.13.11.3). Catalysed by protocatechuate 3,4-dioxygenase, alpha subunit: pcaG (Bpet0254); protocatechuate 3,4-dioxygenase, beta subunit: pcaH (Bpet0255).
2-Carboxy-2,5-dihydro-5-oxofuran-2-acetate <=> 2-Oxo-2,3-dihydrofuran-5-acetate. 2-Carboxy-2,5-dihydro-5-oxofuran-2-acetate <=> 2-Oxo-2,3-dihydrofuran-5-acetate + CO2 (R03470, EC 4.1.1.44). Catalysed by 4-carboxymuconolactone decarboxylase: pcaC2 (Bpet0257), Bpet0730, pcaC1 (Bpet1658), Bpet3902.
3'-AMP <=> Adenosine. 3'-AMP + H2O <=> Adenosine + Orthophosphate (R01562, EC 3.1.3.6). Catalysed by 5'/3'-nucleotidase: surE.
3'-UMP <=> Uridine. 3'-UMP + H2O <=> Uridine + Orthophosphate (R01877, EC 3.1.3.6). Catalysed by 5'/3'-nucleotidase: surE.
Cyanate <=> Carbamate. Cyanate + H+ + HCO3- <=> CO2 + Carbamate (R03546, EC 4.2.1.104). Catalysed by cyanate lyase: cynS (Bpet3621).
Carbamate <=> Carbamoyl phosphate. ATP + Carbamate <=> ADP + Carbamoyl phosphate (R01395, EC 6.3.5.5). Catalysed by carbamoyl-phosphate synthase large subunit: carB; carbamoyl-phosphate synthase small subunit: carA.
Hydrogen selenide <=> Selenophosphoric acid. ATP + Hydrogen selenide + H2O <=> AMP + Selenophosphoric acid + Orthophosphate (R03595, EC 2.7.9.3). Catalysed by selenide, water dikinase: selD (Bpet3886).
Glutaminyl-tRNA <=> L-Glutamine. ATP + L-Glutamine + tRNA(Gln) <=> AMP + Diphosphate + Glutaminyl-tRNA (R03652, EC 6.1.1.18). Catalysed by glutaminyl-tRNA synthetase: glnS (Bpet0894).
Aminoacetone <=> Methylglyoxal. Aminoacetone + H2O + Oxygen <=> Methylglyoxal + Ammonia + Hydrogen peroxide (R02529, EC 1.4.3.4). Catalysed by monoamine oxidase: Bpet4206.
Phylloquinone <=> Phylloquinol. Phylloquinone + NADH + H+ <=> Phylloquinol + NAD+ (R03816, EC 1.6.5.2). Catalysed by NAD(P)H dehydrogenase (quinone): Bpet2092.
Glutaminyl-tRNA <=> L-Glutamyl-tRNA(Gln). Glutaminyl-tRNA + L-Glutamate + Orthophosphate + ADP <=> L-Glutamyl-tRNA(Gln) + L-Glutamine + ATP + H2O (R03905, EC 6.3.5.7). Catalysed by aspartyl-tRNA(Asn)/glutamyl-tRNA(Gln) amidotransferase subunit A: gatA2 (Bpet0425), gatA3 (Bpet0846), Bpet1417, Bpet2232; aspartyl-tRNA(Asn)/glutamyl-tRNA(Gln) amidotransferase subunit B: gatB (Bpet0424); aspartyl-tRNA(Asn)/glutamyl-tRNA(Gln) amidotransferase subunit C: gatC (Bpet0426).
3'-CMP <=> Cytidine. 3'-CMP + H2O <=> Cytidine + Orthophosphate (R02370, EC 3.1.3.6). Catalysed by 5'/3'-nucleotidase: surE.
2-Hydroxyglutarate <=> 2-Hydroxyglutaryl-CoA. Acetyl-CoA + 2-Hydroxyglutarate <=> Acetate + 2-Hydroxyglutaryl-CoA (R04000, EC 2.8.3.12). Catalysed by glutaconate CoA-transferase, subunit A: gctA (Bpet3678); glutaconate CoA-transferase, subunit B: gctB (Bpet3679).
3-Hydroxyisovaleryl-CoA <=> 3-Methylcrotonyl-CoA. 3-Hydroxyisovaleryl-CoA <=> 3-Methylcrotonyl-CoA + H2O (R04137, EC 4.2.1.17). Catalysed by enoyl-CoA hydratase: Bpet0333; 3-hydroxyacyl-CoA dehydrogenase / enoyl-CoA hydratase / 3-hydroxybutyryl-CoA epimerase: fadB2.
(2S,3S)-3-Hydroxy-2-methylbutanoyl-CoA <=> 2-Methylacetoacetyl-CoA. (2S,3S)-3-Hydroxy-2-methylbutanoyl-CoA + NAD+ <=> 2-Methylacetoacetyl-CoA + NADH + H+ (R04203, EC 1.1.1.35). Catalysed by 3-hydroxyacyl-CoA dehydrogenase / enoyl-CoA hydratase / 3-hydroxybutyryl-CoA epimerase: fadB2.
(2S,3S)-3-Hydroxy-2-methylbutanoyl-CoA <=> 2-Methylbut-2-enoyl-CoA. (2S,3S)-3-Hydroxy-2-methylbutanoyl-CoA <=> 2-Methylbut-2-enoyl-CoA + H2O (R04204, EC 4.2.1.17). Catalysed by enoyl-CoA hydratase: Bpet0333; 3-hydroxyacyl-CoA dehydrogenase / enoyl-CoA hydratase / 3-hydroxybutyryl-CoA epimerase: fadB2.
2-Methylbut-2-enoyl-CoA <=> (S)-2-Methylbutanoyl-CoA. (S)-2-Methylbutanoyl-CoA + Acceptor <=> 2-Methylbut-2-enoyl-CoA + Reduced acceptor (R03172, EC 1.3.8.7). Catalysed by acyl-CoA dehydrogenase: acd1, acd4, acd7, acd10, acd11, acd12, Bpet3291.
2-Pyrone-4,6-dicarboxylate <=> (1E)-4-Oxobut-1-ene-1,2,4-tricarboxylate. 2-Pyrone-4,6-dicarboxylate + H2O <=> (1E)-4-Oxobut-1-ene-1,2,4-tricarboxylate (R04277, EC 3.1.1.57). Catalysed by 2-pyrone-4,6-dicarboxylate lactonase: Bpet0728.
4-Hydroxyphenylethanol <=> 4-Hydroxyphenylacetaldehyde. 4-Hydroxyphenylethanol + NAD+ <=> 4-Hydroxyphenylacetaldehyde + NADH + H+ (R04304, EC 1.1.1.90). Catalysed by aryl-alcohol dehydrogenase: areB.
4-Carboxy-4-hydroxy-2-oxoadipate <=> (1E)-4-Oxobut-1-ene-1,2,4-tricarboxylate. 4-Carboxy-4-hydroxy-2-oxoadipate <=> (1E)-4-Oxobut-1-ene-1,2,4-tricarboxylate + H2O (R04478, EC 4.2.1.83). Catalysed by 4-oxalomesaconate hydratase: Bpet3606.
3-(3-Hydroxyphenyl)propanoic acid <=> 3-(2,3-Dihydroxyphenyl)propanoate. 3-(3-Hydroxyphenyl)propanoic acid + Oxygen + NADH + H+ <=> 3-(2,3-Dihydroxyphenyl)propanoate + H2O + NAD+ (R06786, EC 1.14.13.127). Catalysed by 3-(3-hydroxy-phenyl)propionate hydroxylase: Bpet0304, Bpet4008.
5-Hydroxyindoleacetaldehyde <=> 5-Hydroxyindoleacetate. 5-Hydroxyindoleacetaldehyde + NAD+ + H2O <=> 5-Hydroxyindoleacetate + H+ + NADH (R04903, EC 1.2.1.3). Catalysed by aldehyde dehydrogenase (NAD+): Bpet0032.
5-Hydroxykynurenamine <=> 4,6-Dihydroxyquinoline. 5-Hydroxykynurenamine + H2O + Oxygen <=> 4,6-Dihydroxyquinoline + Ammonia + Hydrogen peroxide + H2O (R04908, EC 1.4.3.4). Catalysed by monoamine oxidase: Bpet4206.
L-Selenocystathionine <=> Selenohomocysteine. L-Selenocystathionine + H2O <=> Selenohomocysteine + Ammonia + Pyruvate (R04941, EC 4.4.1.13). Catalysed by cysteine-S-conjugate beta-lyase: metC1, metC2, metC3.
Selenohomocysteine <=> L-Selenomethionine. Selenohomocysteine + 5-Methyltetrahydropteroyltri-L-glutamate <=> L-Selenomethionine + Tetrahydropteroyltri-L-glutamate (R09365, EC 2.1.1.13, 2.1.1.14). Catalysed by 5-methyltetrahydrofolate--homocysteine methyltransferase: metH; 5-methyltetrahydropteroyltriglutamate--homocysteine methyltransferase: metE.
L-Selenomethionine <=> Selenomethionyl-tRNA(Met). ATP + L-Selenomethionine + tRNA(Met) <=> AMP + Diphosphate + Selenomethionyl-tRNA(Met) (R04773, EC 6.1.1.10). Catalysed by methionyl-tRNA synthetase: metG (Bpet4096).
Guanosine 3'-phosphate <=> Guanosine. Guanosine 3'-phosphate + H2O <=> Guanosine + Orthophosphate (R02148, EC 3.1.3.6). Catalysed by 5'/3'-nucleotidase: surE.
trans-3-Chloroacrylic acid <=> trans-3-Chloroallyl aldehyde. trans-3-Chloroallyl aldehyde + H2O <=> trans-3-Chloroacrylic acid + 2 H+ (R05237, EC 1.2.1.3). Catalysed by aldehyde dehydrogenase (NAD+): Bpet0032.
trans-3-Chloroallyl aldehyde <=> trans-3-Chloro-2-propene-1-ol. trans-3-Chloro-2-propene-1-ol + NAD+ <=> trans-3-Chloroallyl aldehyde + NADH + H+ (R05233, EC 1.1.1.1). Catalysed by S-(hydroxymethyl)glutathione dehydrogenase / alcohol dehydrogenase: Bpet0155.
cis-3-Chloroacrylic acid <=> cis-3-Chloroallyl aldehyde. cis-3-Chloroallyl aldehyde + H2O <=> cis-3-Chloroacrylic acid + 2 H+ (R05238, EC 1.2.1.3). Catalysed by aldehyde dehydrogenase (NAD+): Bpet0032.
cis-3-Chloroallyl aldehyde <=> cis-3-Chloro-2-propene-1-ol. cis-3-Chloro-2-propene-1-ol + NAD+ <=> cis-3-Chloroallyl aldehyde + NADH + H+ (R05234, EC 1.1.1.1). Catalysed by S-(hydroxymethyl)glutathione dehydrogenase / alcohol dehydrogenase: Bpet0155.
Chloroacetic acid <=> Chloroacetaldehyde. Chloroacetaldehyde + NAD+ + H2O <=> Chloroacetic acid + NADH + H+ (R05286, EC 1.2.1.3). Catalysed by aldehyde dehydrogenase (NAD+): Bpet0032.
Chloroacetic acid <=> Glycolate. Chloroacetic acid + H2O <=> Glycolate + Hydrochloric acid (R05287, EC 3.8.1.2, 3.8.1.3). Catalysed by 2-haloacid dehalogenase: hadL (Bpet3236), Bpet4904; haloacetate dehalogenase: Bpet4772.
Adipyl-CoA <=> 5-Carboxy-2-pentenoyl-CoA. Adipyl-CoA + FAD <=> 5-Carboxy-2-pentenoyl-CoA + FADH2 (R06943, EC 1.3.99.-). Catalysed by acyl-CoA dehydrogenase: acd2 (Bpet0266), acd3 (Bpet0366).
2-Chloromaleylacetate <=> 2-Maleylacetate. 2-Chloromaleylacetate + NADH <=> 2-Maleylacetate + NAD+ + Cl- (R05355, EC 1.3.1.32). Catalysed by maleylacetate reductase: Bpet1538, Bpet3730, Bpet3752.
Fluorene <=> Fluoren-9-ol. Fluorene + Oxygen + NADH + H+ <=> Fluoren-9-ol + NAD+ + H2O (R05422, EC 1.14.12.12, 1.14.12.-). Catalysed by naphthalene 1,2-dioxygenase ferredoxin component: Bpet2806.
1,4-Dichlorobenzene <=> 3,6-Dichloro-cis-1,2-dihydroxycyclohexa-3,5-diene. 1,4-Dichlorobenzene + Oxygen + NADH + H+ <=> 3,6-Dichloro-cis-1,2-dihydroxycyclohexa-3,5-diene + NAD+ (R05429, EC 1.14.12.26). Catalysed by benzene/toluene/chlorobenzene dioxygenase subunit alpha: Bpet3738; benzene/toluene/chlorobenzene dioxygenase subunit beta: Bpet3739; benzene/toluene/chlorobenzene dioxygenase ferredoxin component: Bpet3740; benzene/toluene/chlorobenzene dioxygenase ferredoxin reductase component: Bpet3741.
3,6-Dichloro-cis-1,2-dihydroxycyclohexa-3,5-diene <=> 3,6-Dichlorocatechol. 3,6-Dichloro-cis-1,2-dihydroxycyclohexa-3,5-diene + NAD+ <=> 3,6-Dichlorocatechol + NADH + H+ (R05397, EC 1.3.1.119). Catalysed by cis-1,2-dihydrobenzene-1,2-diol/chlorobenzene dihydrodiol dehydrogenase: hcaB.
3,6-Dichlorocatechol <=> 2,5-Dichloro-cis,cis-muconate. 3,6-Dichlorocatechol + Oxygen <=> 2,5-Dichloro-cis,cis-muconate (R05409, EC 1.13.11.-). Catalysed by chlorocatechol 1,2-dioxygenase: clcA, catA1.
2,5-Dichloro-cis,cis-muconate <=> trans-2-Chloro-4-carboxymethylenebut-2-en-1,4-olide. trans-2-Chloro-4-carboxymethylenebut-2-en-1,4-olide + Hydrochloric acid <=> 2,5-Dichloro-cis,cis-muconate (R05392, EC 5.5.1.7). Catalysed by chloromuconate cycloisomerase: catB2, catB5.
cis-2-Chloro-4-carboxymethylenebut-2-en-1,4-olide <=> 2-Chloromaleylacetate. cis-2-Chloro-4-carboxymethylenebut-2-en-1,4-olide + H2O <=> 2-Chloromaleylacetate (R05511, EC 3.1.1.45). Catalysed by carboxymethylenebutenolidase: Bpet0310, Bpet1537, Bpet3124, Bpet3735, Bpet3751.
4-Chlorophenol <=> 4-Chlorocatechol. 4-Chlorophenol + Oxygen + NADPH + H+ <=> 4-Chlorocatechol + NADP+ + H2O (R05441, EC 1.14.13.20). Catalysed by 2,4-dichlorophenol 6-monooxygenase: Bpet1331.
1,2,4-Trichlorobenzene <=> 3,4,6-Trichloro-cis-1,2-dihydroxycyclohexa-3,5-diene. 1,2,4-Trichlorobenzene + NADH + H+ + Oxygen <=> 3,4,6-Trichloro-cis-1,2-dihydroxycyclohexa-3,5-diene + NAD+ (R06831, EC 1.14.12.26). Catalysed by benzene/toluene/chlorobenzene dioxygenase subunit alpha: Bpet3738; benzene/toluene/chlorobenzene dioxygenase subunit beta: Bpet3739; benzene/toluene/chlorobenzene dioxygenase ferredoxin component: Bpet3740; benzene/toluene/chlorobenzene dioxygenase ferredoxin reductase component: Bpet3741.
3,4,6-Trichloro-cis-1,2-dihydroxycyclohexa-3,5-diene <=> 3,4,6-Trichlorocatechol. 3,4,6-Trichloro-cis-1,2-dihydroxycyclohexa-3,5-diene + NAD+ <=> 3,4,6-Trichlorocatechol + NADH + H+ (R06832, EC 1.3.1.119). Catalysed by cis-1,2-dihydrobenzene-1,2-diol/chlorobenzene dihydrodiol dehydrogenase: hcaB.
D-Galactarate <=> 5-Dehydro-4-deoxy-D-glucarate. D-Galactarate <=> 5-Dehydro-4-deoxy-D-glucarate + H2O (R05608, EC 4.2.1.42). Catalysed by galactarate dehydratase: Bpet2955.
L-Allothreonine <=> Glycine. L-Allothreonine <=> Glycine + Acetaldehyde (R06171, EC 4.1.2.48). Catalysed by threonine aldolase: ltaE, Bpet2199.
(R,R)-Tartaric acid <=> 2-Hydroxy-3-oxosuccinate. (R,R)-Tartaric acid + NAD+ <=> 2-Hydroxy-3-oxosuccinate + NADH + H+ (R06180, EC 1.1.1.93). Catalysed by tartrate dehydrogenase/decarboxylase / D-malate dehydrogenase: yeaU1, yeaU2.
Anthracene <=> Anthracene-cis-1,2-dihydrodiol. Anthracene + Oxygen + NADH + H+ <=> Anthracene-cis-1,2-dihydrodiol + NAD+ (R07704, EC 1.14.12.12). Catalysed by naphthalene 1,2-dioxygenase ferredoxin component: Bpet2806.
(R)-Lipoate <=> Lipoyl-AMP. ATP + (R)-Lipoate <=> Diphosphate + Lipoyl-AMP (R07770, EC 6.3.1.20). Catalysed by lipoate---protein ligase: Bpet2491.
2-Fluorobenzoate <=> 2-Fluorocyclohexadiene-cis,cis-1,2-diol-1-carboxylate. 2-Fluorobenzoate + NADH + H+ + Oxygen <=> 2-Fluorocyclohexadiene-cis,cis-1,2-diol-1-carboxylate + NAD+ (R08100, EC 1.14.12.10). Catalysed by benzoate/toluate 1,2-dioxygenase subunit alpha: benA; benzoate/toluate 1,2-dioxygenase subunit beta: benB; benzoate/toluate 1,2-dioxygenase reductase component: benC.
3-Fluorobenzoate <=> 5-Fluorocyclohexadiene-cis,cis-1,2-diol-1-carboxylate. 3-Fluorobenzoate + NADH + H+ + Oxygen <=> 5-Fluorocyclohexadiene-cis,cis-1,2-diol-1-carboxylate + NAD+ (R08109, EC 1.14.12.10). Catalysed by benzoate/toluate 1,2-dioxygenase subunit alpha: benA; benzoate/toluate 1,2-dioxygenase subunit beta: benB; benzoate/toluate 1,2-dioxygenase reductase component: benC.
5-Fluorocyclohexadiene-cis,cis-1,2-diol-1-carboxylate <=> 4-Fluorocatechol. 5-Fluorocyclohexadiene-cis,cis-1,2-diol-1-carboxylate + NAD+ <=> 4-Fluorocatechol + NADH + CO2 + H+ (R08112, EC 1.3.1.25). Catalysed by dihydroxycyclohexadiene carboxylate dehydrogenase: benD.
4-Fluorocatechol <=> 3-Fluoro-cis,cis-muconate. 4-Fluorocatechol + Oxygen <=> 3-Fluoro-cis,cis-muconate (R08115, EC 1.13.11.1). Catalysed by catechol 1,2-dioxygenase: catA2.
3-Fluoro-cis,cis-muconate <=> 4-Fluoromuconolactone (R08116, EC 5.5.1.1). Catalysed by muconate cycloisomerase: catB1, catB3, catB4.
4-Fluoromuconolactone <=> 2-Maleylacetate. 4-Fluoromuconolactone + H2O <=> 2-Maleylacetate + Hydrofluoric acid (R08121, EC 3.1.1.45). Catalysed by carboxymethylenebutenolidase: Bpet0310, Bpet1537, Bpet3124, Bpet3735, Bpet3751.
4-Fluorobenzoate <=> 4-Fluorocyclohexadiene-cis,cis-1,2-diol-1-carboxylate. 4-Fluorobenzoate + NADH + H+ + Oxygen <=> 4-Fluorocyclohexadiene-cis,cis-1,2-diol-1-carboxylate + NAD+ (R08110, EC 1.14.12.10). Catalysed by benzoate/toluate 1,2-dioxygenase subunit alpha: benA; benzoate/toluate 1,2-dioxygenase subunit beta: benB; benzoate/toluate 1,2-dioxygenase reductase component: benC.
4-Fluorocyclohexadiene-cis,cis-1,2-diol-1-carboxylate <=> 4-Fluorocatechol. 4-Fluorocyclohexadiene-cis,cis-1,2-diol-1-carboxylate + NAD+ <=> 4-Fluorocatechol + NADH + CO2 + H+ (R08113, EC 1.3.1.25). Catalysed by dihydroxycyclohexadiene carboxylate dehydrogenase: benD.
Biotin sulfoxide <=> Biotin. Biotin sulfoxide + NADPH + H+ <=> Biotin + NADP+ + H2O (R10127, EC 1.-.-.-). Catalysed by biotin/methionine sulfoxide reductase: bisC (Bpet4165).
2-Dehydro-3-deoxy-L-fuconate <=> 2,4-Diketo-3-deoxy-L-fuconate. 2-Dehydro-3-deoxy-L-fuconate + NAD+ <=> 2,4-Diketo-3-deoxy-L-fuconate + NADH + H+ (R10690, EC 1.1.1.434). Catalysed by 2-dehydro-3-deoxy-L-fuconate 4-dehydrogenase: Bpet3944.
(S)-2-Aminobutanoate <=> 2-Oxobutanoate. (S)-2-Aminobutanoate + 2-Oxoglutarate <=> 2-Oxobutanoate + L-Glutamate (R10991, EC 2.6.1.42). Catalysed by branched-chain amino acid aminotransferase: ilvE, Bpet1718.
(S)-2-Aminobutanoate <=> gamma-L-Glutamyl-L-2-aminobutyrate. ATP + L-Glutamate + (S)-2-Aminobutanoate <=> ADP + Orthophosphate + gamma-L-Glutamyl-L-2-aminobutyrate (R10993, EC 6.3.2.2). Catalysed by glutamate---cysteine ligase: gshA.
gamma-L-Glutamyl-L-2-aminobutyrate <=> Ophthalmate. ATP + gamma-L-Glutamyl-L-2-aminobutyrate + Glycine <=> ADP + Orthophosphate + Ophthalmate (R10994, EC 6.3.2.3). Catalysed by glutathione synthase: gshB.
(R)-Lipoate <=> Enzyme N6-(lipoyl)lysine. ATP + (R)-Lipoate + [Lipoyl-carrier protein]-L-lysine <=> Protein N6-(lipoyl)lysine + AMP + Diphosphate (R11143, EC 6.3.1.20). Catalysed by lipoate---protein ligase: Bpet2491.
H. pylori KDO2-lipid IVA <=> Stearoyl-KDO2-lipid IVA. Octadecanoyl-[acyl-carrier protein] + H. pylori KDO2-lipid IVA <=> Stearoyl-KDO2-lipid IVA + Acyl-carrier protein (R12193, EC 2.3.1.-). Catalysed by Kdo2-lipid IVA lauroyltransferase/acyltransferase: Bpet4782, Bpet4783.
Acyl-[acyl-carrier protein] <=> Acyl phosphate. Acyl-[acyl-carrier protein] + Orthophosphate <=> Acyl phosphate + Acyl-carrier protein (R12240, EC 2.3.1.274). Catalysed by phosphate acyltransferase: Bpet1752.
(R)-Lipoate <=> Lipoylprotein. ATP + (R)-Lipoate + Glycine cleavage system H <=> Lipoylprotein + AMP + Diphosphate (R12433, EC 6.3.1.20). Catalysed by lipoate---protein ligase: Bpet2491.
Dihydrolipoate <=> Dihydrolipoyl-AMP. ATP + Dihydrolipoate <=> Dihydrolipoyl-AMP + Diphosphate (R12434). Catalysed by lipoate---protein ligase: Bpet2491.
Acyl-[acyl-carrier protein] + Malonyl-[acyl-carrier protein] <=> 3-Oxoacyl-[acyl-carrier protein] + CO2 + Acyl-carrier protein (R02768, EC 2.3.1.179, 2.3.1.41). Catalysed by 3-oxoacyl-[acyl-carrier-protein] synthase I: Bpet4436; 3-oxoacyl-[acyl-carrier-protein] synthase II: fabF, Bpet4127, Bpet4439.

Other genes on the map
ccoN1 (Bpet3245): cytochrome c oxidase subunit I [K00404; EC 7.1.1.9]
ccoN2 (Bpet3244): Cytochrome C oxidase subunit [K00405]
ccoN3 (Bpet3242): Cytochrome C oxidase subunit [K00406]
ccoQ (Bpet3243): ccoQ [K00407]
petA (Bpet0122): ubiquinol-cytochrome C reductase iron-sulfur subunit [K00411; EC 7.1.1.8]
petB (Bpet0121): ubiquinol-cytochrome c reductase cytochrome b subunit [K00412]
petC (Bpet0120): cytochrome C1 precursor [K00413]
Bpet0458: conserved hypothetical protein [K00424; EC 7.1.1.7]
Bpet2809: probable fatty acid desaturase [K00507; EC 1.14.19.1]
atpB (Bpet0336): ATP synthase A chain [K02108]
atpF (Bpet0338): ATP synthase B chain [K02109]
atpE (Bpet0337): ATP synthase c chain [K02110]
atpA (Bpet0340): ATP synthase alpha chain [K02111; EC 7.1.2.2, 7.2.2.1]
atpD (Bpet0342): ATP synthase beta chain [K02112; EC 7.1.2.2, 7.2.2.1]
atpH (Bpet0339): ATP synthase delta chain [K02113]
atpC (Bpet0343): ATP synthase epsilon chain [K02114]
atpG (Bpet0341): membrane-bound ATP synthase, F1 sector, gamma-subunit [K02115]
coxA1 (Bpet0169): Cytochrome c oxidase, subunit I [K02274; EC 7.1.1.9]
coxA2 (Bpet2360): cytochrome c oxidase polypeptide I [K02274; EC 7.1.1.9]
coxB (Bpet0168): Cytochrome c oxidase, subunit II [K02275; EC 7.1.1.9]
ctaC (Bpet3214): cytochrome-c oxidase chain II/c precursor [K02275; EC 7.1.1.9]
coxC (Bpet0172): putative cytochrome c oxidase, subunit III [K02276; EC 7.1.1.9]
Bpet4051: hypothetical protein predicted by Glimmer/Critica [K02277; EC 7.1.1.9]
cyoC1 (Bpet2701): cytochrome o ubiquinol oxidase subunit III [K02299]
cyoC2 (Bpet3397): cytochrome o ubiquinol oxidase subunit III [K02299]
cyoD1 (Bpet2702): Predicted cytochrome 0 ubiquinol oxidase [K02300]
cyoD2 (Bpet3398): conserved hypothetical protein [K02300]
waaC (Bpet4813): heptosyltransferase [K02841; EC 2.4.99.23]
waaF (Bpet3111): ADP-heptose-LPS heptosyltransferase II [K02843; EC 2.4.99.24]
Bpet2839: membrane protein resembling polysaccharide polymerases [K02847; EC 2.4.99.26]
waaL (Bpet4837): LPS ligase-like protein [K02847; EC 2.4.99.26]
ftsI (Bpet0692): peptidoglycan glycosyltransferase [K03587; EC 3.4.16.4]
mtgA (Bpet0566): monofunctional biosynthetic peptidoglycan transglycosylase [K03814; EC 2.4.99.28]
Bpet1542: Vanillate O-demethylase oxidoreductase [K03863]
Bpet3929: NADH dehydrogenase [K03885; EC 1.6.5.9]
ndh (Bpet3951): NADH dehydrogenase [K03885; EC 1.6.5.9]
mrcA1 (Bpet2622): penicillin-binding protein 1A [K05366; EC 2.4.99.28, 3.4.16.4]
mrcA2 (Bpet4912): penicillin-binding protein [K05366; EC 2.4.99.28, 3.4.16.4]
pbpC (Bpet2660): penicillin-binding protein [K05367; EC 2.4.99.28]
mrdA (Bpet0430): penicillin-binding protein [K05515; EC 3.4.16.4]
Bpet3320: penicillin-binding protein precursor [K07258; EC 3.4.16.4]
Bpet4807: secreted serine-type D-Ala-D-Ala carboxypeptidase [K07258; EC 3.4.16.4]
dacB (Bpet3645): probable D-alanyl-D-alanine carboxypeptidase [K07259; EC 3.4.16.4, 3.4.21.-]
cyt (Bpet0677): cytochrome c family protein [K08738]
Bpet0680: putative cytochrome c [K08738]
Bpet3215: cytochrome c oxidase subunit [K15408; EC 7.1.1.9]
Bpet3093: conserved hypothetical protein [K24843]

Modules complete in this genome
Valine/isoleucine biosynthesis, pyruvate => valine / 2-oxobutanoate => isoleucine (M00019)
Serine biosynthesis, glycerate-3P => serine (M00020)
Shikimate pathway, phosphoenolpyruvate + erythrose-4P => chorismate (M00022)
Tryptophan biosynthesis, chorismate => tryptophan (M00023)
Phenylalanine biosynthesis, chorismate => phenylpyruvate => phenylalanine (M00024)
Tyrosine biosynthesis, chorismate => HPP => tyrosine (M00025)
Fumarate reductase, prokaryotes (M00150)
Histidine biosynthesis, PRPP => histidine (M00026)
Ornithine biosynthesis, glutamate => ornithine (M00028)
De novo purine biosynthesis, PRPP + glutamine => IMP (M00048)
Adenine ribonucleotide biosynthesis, IMP => ADP,ATP (M00049)
Guanine ribonucleotide biosynthesis, IMP => GDP,GTP (M00050)
Pyrimidine ribonucleotide biosynthesis, UMP => UDP/UTP,CDP/CTP (M00052)
Cytochrome c oxidase, cbb3-type (M00156)
Ectoine biosynthesis, aspartate => ectoine (M00033)
Deoxyribonucleotide biosynthesis, ADP/GDP/CDP/UDP => dATP/dGTP/dCTP/dUTP (M00053)
Leucine degradation, leucine => acetoacetate + acetyl-CoA (M00036)
beta-Oxidation, acyl-CoA synthesis (M00086)
CMP-KDO biosynthesis, ribulose-5P => CMP-KDO (M00063)
ADP-LDmanHep biosynthesis, sedoheptulose-7P => ADP-LDmanHep (M00064)
Cytochrome bd ubiquinol oxidase (M00153)
Tyrosine degradation, tyrosine => homogentisate (M00044)
NADH:quinone oxidoreductase, prokaryotes (M00144)
Succinate dehydrogenase, prokaryotes (M00149)
Citrate cycle, first carbon oxidation, oxaloacetate => 2-oxoglutarate (M00010)
Citrate cycle, second carbon oxidation, 2-oxoglutarate => oxaloacetate (M00011)
Glyoxylate cycle (M00012)
Glycolysis, core module involving three-carbon compounds (M00002)
Gluconeogenesis, oxaloacetate => fructose-6P (M00003)
PRPP biosynthesis, ribose-5P => PRPP (M00005)
NAD biosynthesis, aspartate => quinolinate => NAD (M00115)
Ubiquinone biosynthesis, prokaryotes, chorismate (+ polyprenyl-PP) => ubiquinol (M00117)
Glutathione biosynthesis, glutamate => glutathione (M00118)
Pentose phosphate pathway, non-oxidative phase, fructose-6P => ribose-5P (M00007)
Citrate cycle (TCA cycle, Krebs cycle) (M00009)
Proline biosynthesis, glutamate => proline (M00015)
Lysine biosynthesis, succinyl-DAP pathway, aspartate => lysine (M00016)
Threonine biosynthesis, aspartate => homoserine => threonine (M00018)
Coenzyme A biosynthesis, pantothenate => CoA (M00120)
Heme biosynthesis, plants and bacteria, glutamate => heme (M00121)
Biotin biosynthesis, pimeloyl-ACP/CoA => biotin (M00123)
Denitrification, nitrate => nitrogen (M00529)
Cytochrome bc1 complex respiratory unit (M00151)
Cytochrome c oxidase, prokaryotes (M00155)
Benzene/toluene degradation, benzene => catechol / toluene => 3-methylcatechol (M00547)
Glycine cleavage system (M00621)
Cytochrome o ubiquinol oxidase (M00417)
Assimilatory nitrate reduction, nitrate => ammonia (M00531)
Benzoate degradation, benzoate => catechol / methylbenzoate => methylcatechol (M00551)
Catechol ortho-cleavage, catechol => 3-oxoadipate (M00568)
Isoleucine biosynthesis, threonine => 2-oxobutanoate => isoleucine (M00570)
F-type ATPase, prokaryotes and chloroplasts (M00157)
Leucine biosynthesis, 2-oxoisovalerate => 2-oxoisocaproate (M00432)
Fatty acid biosynthesis, initiation (M00082)
Fatty acid biosynthesis, elongation (M00083)
CAM (Crassulacean acid metabolism), dark (M00168)
Pyruvate oxidation, pyruvate => acetyl-CoA (M00307)
Phthalate degradation, phthalate => protocatechuate (M00623)
beta-Oxidation (M00087)
Phosphatidylcholine (PC) biosynthesis, PE => PC (M00091)
Phosphatidylethanolamine (PE) biosynthesis, PA => PS => PE (M00093)
Arginine biosynthesis, ornithine => arginine (M00844)
Siroheme biosynthesis, glutamyl-tRNA => siroheme (M00846)
Lipoic acid biosynthesis, plants and bacteria, octanoyl-ACP => dihydrolipoyl-E2/H (M00881)
Molybdenum cofactor biosynthesis, GTP => molybdenum cofactor (M00880)
Proline degradation, proline => glutamate (M00970)
UDP-GlcNAc biosynthesis, prokaryotes, Fru-6P => UDP-GlcNAc (M00909)
Adenine ribonucleotide degradation, AMP => Urate (M00958)
Ubiquinone biosynthesis, O2-independent, prokaryotes, chorismate (+ polyprenyl-PP) => ubiquinol (M00989)
UDP-MurNAc biosynthesis, Fru-6P => UDP-MurNAc (M00995)
UDP-GalNAcA biosynthesis, UDP-GlcNAc => UDP-GalNAcA (M01036)
PreQ1 biosynthesis, GTP => 7-Aminomethyl-7-deazaguanine (M00988)
UDP-ManNAc3NAcA biosynthesis, UDP-GlcNAc => UDP-ManNAc3NAcA (M01035)
UDP-MurNAc biosynthesis, anhMurNAc => UDP-MurNAc (M00996)
Methylcitrate cycle (M00982)
